Amino acid metabolism: Lysine biosynthesis in Leptospira interrogans serovar Lai str. 56601
Subsystem of No description (dengxiao01/model_contorl), a genome-scale metabolic model of Leptospira interrogans serovar Lai str. 56601. It holds 3 reactions and 3 genes.
The model file names no subsystems; reactions are grouped by the subsystem or pathway that their identifiers have in BiGG, VMH, KEGG or MetaCyc, so a group may be only a fragment of its pathway.

1. mnxr113514, EC 4.3.3.7
   (2S,4S)-4-hydroxy-2,3,4,5-tetrahydrodipicolinate + H(+) + H2O ⇌ pyruvate + L-aspartate 4-semialdehyde  (generic compartment 1)
   Genes: dapA;LA_3306

2. mnxr148597, EC 1.17.1.8
   (2S,4S)-4-hydroxy-2,3,4,5-tetrahydrodipicolinate + H(+) + NADPH ⇌ (S)-2,3,4,5-tetrahydrodipicolinate + NADP(+) + H2O  (generic compartment 1)
   Genes: dapB;LA_3305

3. mnxr97144, EC 2.6.1.83
   H(+) + (S)-2,3,4,5-tetrahydrodipicolinate + L-glutamate + H2O ⇌ 2-oxoglutarate + (2S,6S)-2,6-diaminoheptanedioate  (generic compartment 1)
   Genes: dapL;LA_0776